One subsystem of Model Exported from COBRA Toolbox (emilpaulitz/PCM), a genome-scale metabolic model of an organism or community that the file does not name: 5 reactions and 2 genes.

- Violaxanthin <=> neoxanthin in the chloroplast. violaxanthin-neoxanthin isomerase (epoxide-opening) (EC 5.3.99.9), no gene assigned.
- neoxanthin <=> 9'-cis-Neoxanthin in the chloroplast. rxn04758 (EC 1.14.15.24), encoded by lcl_VAHF01000002.1_prot_TXG71006.1_2863 or lcl_VAHF01000011.1_prot_TXG50556.1_398.
- O2, oxygen + 9'-cis-Neoxanthin <=> Xanthoxin + C25-Allenic-apo-aldehyde in the chloroplast. 9'-cis-Neoxanthin:9-cis-epoxycarotenoid dioxygenase (EC 1.13.11.51), no gene assigned.
- Xanthoxin [chloroplast] => Xanthoxin [cytosol]. Xanthoxin transporter, precursor for ABA production, no gene assigned.
Boundary reactions, chloroplast, leaves the system: C25-Allenic-apo-aldehyde.

Genes: lcl_VAHF01000002.1_prot_TXG71006.1_2863, lcl_VAHF01000011.1_prot_TXG50556.1_398

Subsystem: ABA precursors